GCA_001314995.1 (dienerlab/2026_strain_course): uracil degradation I (reductive)
Organism: an organism or community that the file does not name
8 reactions and 3 genes.

1. N-Carbamoyl-beta-alanine amidohydrolase (rxn00654_c0), EC 3.5.1.6
   2 H+ + H2O + 3-Ureidopropanoate => CO2 + NH3 + beta-Alanine  (cytosol)
   Genes: CP012938_1_140 or CP012938_1_763

2. 5,6-Dihydrouracil:NADP+ oxidoreductase (rxn00720_c0), EC 1.3.1.2
   NADP + Hydrouracil <=> H+ + NADPH + Uracil  (cytosol)
   Genes: CP012938_1_1176

3. 5,6-Dihydrothymine:NADP+ oxidoreductase (rxn01028_c0), EC 1.3.1.2
   NADP + Dihydrothymine <=> H+ + NADPH + Thymine  (cytosol)
   Genes: CP012938_1_1176

4. 3-Ureidoisobutyrate amidohydrolase (rxn03188_c0), EC 3.5.1.6
   2 H+ + H2O + 3-Ureidoisobutyrate => CO2 + NH3 + 3-Aminoisobutanoate  (cytosol)
   Genes: CP012938_1_140 or CP012938_1_763

5. 5,6-dihydro-5-fluorouracil:NADP+ 5-oxidoreductase (rxn11754_c0), EC 1.3.1.2
   H+ + NADPH + 5-FU <=> NADP + 5-Fluorodihydrouracil  (cytosol)
   Genes: CP012938_1_1176

6. alpha-fluoro-beta-ureidopropionic acid amidohydrolase (rxn11756_c0), EC 3.5.1.6
   2 H+ + H2O + 2-Fluoro-3-ureidopropionic acid => CO2 + NH3 + alpha-Fluoro-beta-alanine  (cytosol)
   Genes: CP012938_1_140 or CP012938_1_763

7. 3-Ureidoisobutyrate amidohydrolase (rxn15489_c0), EC 3.5.1.6
   2 H+ + H2O + 3-Ureidoisobutyrate => CO2 + NH3 + D-3-Amino-isobutanoate  (cytosol)
   Genes: CP012938_1_140 or CP012938_1_763

8. 3-Ureidoisobutyrate amidohydrolase (rxn15490_c0), EC 3.5.1.6
   2 H+ + H2O + 3-Ureidoisobutyrate => CO2 + NH3 + L-3-Amino-isobutyrate  (cytosol)
   Genes: CP012938_1_140 or CP012938_1_763

Genes: CP012938_1_140, CP012938_1_763, CP012938_1_1176